One subsystem of 747.973 (emmamglass/Bacterial_Pathogens_GENRE_Database), a genome-scale metabolic model of Pasteurella multocida: 3 reactions and 4 genes.
The model file names no subsystems; reactions are grouped by the subsystem or pathway that their identifiers have in BiGG, VMH, KEGG or MetaCyc, so a group may be only a fragment of its pathway.
The model names genes by KEGG entries, such as cthd:CDO33_00245. These are probably homologs, not this organism's own genes.

reaction | equation | compartment | EC | gene rule | PMID
UDP-N-acetylmuramate:L-alanine ligase (ADP-forming) | L-Alanine + UDP-MurNAc + ATP => ADP + Phosphate + H+ + UDP-N-acetylmuramoyl-L-alanine | cytosol | 6.3.2.8 | pdag:4362423_00243 or cthd:CDO33_00245 | -
UDP-N-acetylmuramoyl-L-alanine:D-glutamate ligase(ADP-forming) | UDP-N-acetylmuramoyl-L-alanine + D-Glutamate + ATP => UDP-N-acetylmuramoyl-L-alanyl-D-glutamate + ADP + Phosphate + H+ | cytosol | 6.3.2.9 | pdag:4362423_00240 | -
Glutamate Racemase | L-Glutamate <=> D-Glutamate | cytosol | 5.1.1.3 | pdag:4362423_01267 | -

Genes: pdag:4362423_00240, pdag:4362423_00243, cthd:CDO33_00245, pdag:4362423_01267

Subsystem: D-Glutamine and D-glutamate metabolism